One subsystem of 237258.0 (lanl/friendlyNets), a genome-scale metabolic model of Cloacibacterium normanense: 15 reactions and 12 genes.
The model file names no subsystems; reactions are grouped by the subsystem or pathway that their identifiers have in BiGG, VMH, KEGG or MetaCyc, so a group may be only a fragment of its pathway.

1. 5,6,7,8-tetrahydrobiopterin:NAD+ oxidoreductase, EC 1.5.1.34, 1.6.99.7
   Dihydrobiopterin + NADH + H+ <=> Tetrahydrobiopterin + NAD  (cytosol)
   Genes: EB819_RS10850 [WP_069797415.1]

2. 5,6,7,8-tetrahydrobiopterin:NADP+ oxidoreductase, EC 1.5.1.34
   NADPH + H+ + Dihydrobiopterin <=> NADP + Tetrahydrobiopterin  (cytosol)
   Genes: EB819_RS10850 [WP_069797415.1]

3. chorismate:L-glutamine aminotransferase, EC 2.6.1.85
   L-Glutamine + Chorismate <=> L-Glutamate + ADC  (cytosol)
   Genes: EB819_RS10575 [WP_069800455.1] or EB819_RS05730 [WP_069799157.1]

4. 7,8-dihydropteroate:L-glutamate ligase (ADP-forming), EC 6.3.2.12, 6.3.2.17
   ATP + L-Glutamate + Dihydropteroate => ADP + Phosphate + H+ + Dihydrofolate  (cytosol)
   Genes: EB819_RS10980 [WP_069797484.1] and EB819_RS10980 [WP_069797484.1]

5. Tetrahydrofolate:L-glutamate gamma-ligase (ADP-forming), EC 6.3.2.17
   ATP + L-Glutamate + Tetrahydrofolate => THF-L-glutamate + ADP + Phosphate + H+  (cytosol)
   Genes: EB819_RS10980 [WP_069797484.1]

6. 4-amino-4-deoxychorismate pyruvate-lyase, EC 4.1.3.38
   ADC => Pyruvate + H+ + ABEE  (cytosol)
   Genes: EB819_RS10570 [WP_069800453.1] or EB819_RS08840 [WP_069798623.1]

7. 2-amino-4-hydroxy-6-hydroxymethyl-7,8-dihydropteridine-diphosphate:4-aminobenzoate 2-amino-4-hydroxydihydropteridine-6-methenyltransferase, EC 2.5.1.15
   ABEE + 2-Amino-4-hydroxy-6-hydroxymethyl-7-8-dihydropteridinediphosphate => PPi + H+ + Dihydropteroate  (cytosol)
   Genes: folP [WP_069798042.1] or folK [WP_069797237.1]

8. 2-amino-4-hydroxy-6-hydroxymethyl-7,8-dihydropteridine:4-aminobenzoate 2-amino-4-hydroxydihydropteridine-6-methenyltransferase, EC 2.5.1.15
   ABEE + 6-hydroxymethyl dihydropterin <=> H2O + Dihydropteroate  (cytosol)
   Genes: folP [WP_069798042.1] or folK [WP_069797237.1]

9. GTP 8,9-hydrolase, EC 3.5.4.16
   H2O + GTP => Formamidopyrimidine nucleoside triphosphate  (cytosol)
   Genes: folE [WP_069800769.1]

10. formamidopyrimidine nucleoside triphosphate amidohydrolase, EC 3.5.4.16
   Formamidopyrimidine nucleoside triphosphate + H2O <=> 2,5-Diaminopyrimidine nucleoside triphosphate + Formate + H+  (cytosol)
   Genes: folE [WP_069800769.1]

11. 2,5-Diaminopyrimidine nucleoside triphosphate mutase, EC 3.5.4.16
   2,5-Diaminopyrimidine nucleoside triphosphate <=> 2,5-Diamino-6-(5'-triphosphoryl-3',4'-trihydroxy-2'-oxopentyl)- amino-4-oxopyrimidine  (cytosol)
   Genes: folE [WP_069800769.1]

12. 2-Amino-4-hydroxy-6-(erythro-1,2,3-trihydroxypropyl) dihydropteridine triphosphate hydrolase, EC 3.5.4.16
   2,5-Diamino-6-(5'-triphosphoryl-3',4'-trihydroxy-2'-oxopentyl)- amino-4-oxopyrimidine => 7,8-Dihydroneopterin 3'-triphosphate + H2O  (cytosol)
   Genes: EB819_RS04570 [WP_069798435.1] or folE [WP_069800769.1]

13. 2-Amino-4-hydroxy-6-(erythro-1,2,3-trihydroxypropyl) dihydropteridine triphosphate phosphohydrolase (alkaline optimum), EC 3.1.3.1
   3 H2O + 7,8-Dihydroneopterin 3'-triphosphate => 3 Phosphate + 3 H+ + Dihydroneopterin  (cytosol)
   Genes: pafA [WP_069798703.1]

14. 2-amino-4-hydroxy-6-(D-erythro-1,2,3-trihydroxypropyl)-7,8-dihydropteridine glycolaldehyde-lyase, EC 4.1.2.25
   Dihydroneopterin <=> Glycolaldehyde + 6-hydroxymethyl dihydropterin  (cytosol)
   Genes: folB [WP_069799647.1]

15. ATP:2-amino-4-hydroxy-6-hydroxymethyl-7,8-dihydropteridine 6'-pyrophosphotransferase, EC 2.7.6.3
   ATP + 6-hydroxymethyl dihydropterin => AMP + H+ + 2-Amino-4-hydroxy-6-hydroxymethyl-7-8-dihydropteridinediphosphate  (cytosol)
   Genes: folK [WP_069797237.1]

Subsystem: Folate biosynthesis